One subsystem of AGORA2 Helicobacter pylori Hp A 26, a genome-scale metabolic model of Helicobacter pylori Hp A 26, version 2.01: 12 reactions and 13 genes.
Reactions are grouped by the subsystem they have in other AGORA2 strains.

1. Erythrose 4-phosphate dehydrogenase, EC 1.2.1.72
   D-Erythrose 4-phosphate + H2O + NAD+ <-> 4-Phospho-D-erythronate + 2 H+ + NADH  (cytoplasm)
   Genes: 992056.3.1051.peg or 992056.3.1556.peg

2. Erythronate 4-phosphate (4per) dehydrogenase, EC 1.1.1.290
   4-Phospho-D-erythronate + NAD+ <-> H+ + NADH + 2-Oxo-3-hydroxy-4-phosphobutanoate  (cytoplasm)
   Genes: 992056.3.127_4.peg or 992056.3.993_4.peg

3. O-Phospho-4-hydroxy-L-threonine:2-oxoglutarate aminotransferase, EC 2.6.1.52
   L-glutamate + 2-Oxo-3-hydroxy-4-phosphobutanoate <-> 2-Oxoglutarate + O-Phospho-4-hydroxy-L-threonine  (cytoplasm)
   Genes: 992056.3.730.peg

4. 4-Hydroxy-L-threonine synthase, EC 4.2.3.1
   H2O + O-Phospho-4-hydroxy-L-threonine -> 4-Hydroxy-L-threonine + phosphate  (cytoplasm)
   Genes: WP_001117313.1 or DV71_RS03090

5. NAD-dependent threonine 4-phosphate dehydrogenase, EC 1.1.1.262
   NAD+ + O-Phospho-4-hydroxy-L-threonine <-> 2-Amino-3-oxo-4-phosphonooxybutyrate + H+ + NADH  (cytoplasm)
   Genes: 992056.3.1533_6.peg

6. 4-hydroxythreonine-4-phosphate dehydrogenase, EC 1.1.1.262
   2-Amino-3-oxo-4-phosphonooxybutyrate + H+ -> 3-Amino-2-oxopropyl phosphate + CO2  (cytoplasm)
   Genes: DV71_RS09590 or WP_001074976.1

7. pyridoxine 5-phosphate synthase, EC 2.6.99.2
   3-Amino-2-oxopropyl phosphate + 1-deoxy-D-xylulose 5-phosphate -> 2 H2O + H+ + Pyridoxine 5-phosphate + phosphate  (cytoplasm)
   Genes: 992056.3.1532.peg

8. 4-(phosphonooxy)threonine:NAD oxidoreductase
   NAD+ + O-Phospho-4-hydroxy-L-threonine <-> 3-Amino-2-oxopropyl phosphate + CO2 + NADH  (cytoplasm)
   Genes: DV71_RS09590 or WP_001074976.1

9. Pyridoxine biosynthesis glutamine amidotransferase, EC 2.4.2.-
   Glyceraldehyde 3-phosphate + L-glutamine + D-ribulose 5-phosphate(2-) -> L-glutamate + 3 H2O + H+ + phosphate + Pyridoxal 5-phosphate  (cytoplasm)

10. Pyridoxamine Kinase, EC 2.7.1.35
   ATP + Pyridoxamine -> ADP + H+ + Pyridoxamine 5-phosphate  (cytoplasm)
   Genes: DV71_RS04530 or WP_000261728.1

11. Pyridoxal Kinase, EC 2.7.1.35
   ATP + Pyridoxal -> ADP + H+ + Pyridoxal 5-phosphate  (cytoplasm)
   Genes: DV71_RS04530 or WP_000261728.1

12. Pyridoxine Kinase, EC 2.7.1.35
   ATP + Pyridoxine -> ADP + H+ + Pyridoxine 5-phosphate  (cytoplasm)
   Genes: WP_000261728.1 or DV71_RS04530

Subsystem: Vitamin B6 metabolism